Sulfur relay system - Rhizobium sp. WYJ-E13
KEGG pathway rhiw04122
Organism: Rhizobium sp. WYJ-E13 (Prokaryotes > Bacteria > Alphaproteobacteria > Rhizobium)
Derived from the reference map by orthology, which does not show that the pathway is active here.
Class: Genetic Information Processing > Folding, sorting and degradation

Interactions and regulation (reference wiring, genes placed by orthology)
  Key: -> activation, -| inhibition, => induced expression, =| repressed expression, --- binding, -+- dissociation, ..> indirect effect, -/- lost interaction, ... state change.
  KQ933_07795 [iscS] -> sseA/KQ933_30040 [TST]
  KQ933_07795 [iscS] -> KQ933_18015 [tusA]
  moaD --- KQ933_20320 [moeB]
  moaD -> KQ933_04625 [MOCS2B]
  KQ933_07795 [iscS] -> KQ933_20320 [moeB]

Genes
  KQ933_07795: cysteine desulfurase [K04487; EC 2.8.1.7]
  sseA (KQ933_05920): (GenBank) 3-mercaptopyruvate sulfurtransferase [K01011; EC 2.8.1.1, 2.8.1.2]
  KQ933_30040: hypothetical protein [K01011; EC 2.8.1.1, 2.8.1.2]
  KQ933_18015: sulfurtransferase TusA family protein [K04085; EC 2.8.1.-]
  mnmA (KQ933_15895): (GenBank) tRNA 2-thiouridine(34) synthase MnmA [K00566; EC 2.8.1.13]
  KQ933_04625: molybdenum cofactor biosynthesis protein MoaE [K03635; EC 2.8.1.12]
  moaA (KQ933_08660): (GenBank) GTP 3',8-cyclase MoaA [K03639; EC 4.1.99.22]
  moaA (KQ933_31545): (GenBank) GTP 3',8-cyclase MoaA [K03639; EC 4.1.99.22]
  moaD (KQ933_04630): (GenBank) molybdopterin converting factor subunit 1 [K03636]
  KQ933_20320: molybdopterin-synthase adenylyltransferase MoeB [K21029; EC 2.7.7.80]
  moaC (KQ933_07375): (GenBank) cyclic pyranopterin monophosphate synthase MoaC [K03637; EC 4.6.1.17]
  moaB (KQ933_02235): (GenBank) molybdenum cofactor biosynthesis protein B [K03638; EC 2.7.7.75]
